L-aspartate degradation I in an organism or community that the file does not name
Subsystem of SRR22360833_bin.12 (ParkinsonLab/Chicken_microbiome), a genome-scale metabolic model of an organism or community that the file does not name. It holds 7 reactions and 1 gene.

- 2-Oxoglutarate + L-Aspartate ⇌ Oxaloacetate + L-Glutamate in the cytosol. L-Aspartate:2-oxoglutarate aminotransferase (EC 2.6.1.1), encoded by k141_19192_19002_20138.
- 2-Oxoglutarate + L-Phenylalanine ⇌ L-Glutamate + Phenylpyruvate in the cytosol. L-Phenylalanine:2-oxoglutarate aminotransferase (EC 2.6.1.1, 2.6.1.57, 2.6.1.27), encoded by k141_19192_19002_20138.
- 2-Oxoglutarate + L-Tyrosine ⇌ L-Glutamate + p-hydroxyphenylpyruvate in the cytosol. L-Tyrosine:2-oxoglutarate aminotransferase (EC 2.6.1.1), encoded by k141_19192_19002_20138.
- 2-Oxoglutarate + L-Cysteine ⇌ L-Glutamate + Mercaptopyruvate in the cytosol. L-Cysteine:2-oxoglutarate aminotransferase (EC 2.6.1.1), encoded by k141_19192_19002_20138.
- 2-Oxoglutarate + L-Cysteate ⇌ L-Glutamate + 3-Sulfopyruvate in the cytosol. L-Cysteate:2-oxoglutarate aminotransferase (EC 2.6.1.1), encoded by k141_19192_19002_20138.
- 2-Oxoglutarate + 3-Sulfinoalanine ⇌ L-Glutamate + 3-Sulfinopyruvate in the cytosol. 3-Sulfino-L-alanine:2-oxoglutarate aminotransferase (EC 2.6.1.1), encoded by k141_19192_19002_20138.
- 2-Oxoglutarate + (2S,4R)-2-amino-4-hydroxypentanedioate ⇌ L-Glutamate + (2R)-2-hydroxy-4-oxopentanedioate in the cytosol. L-erythro-4-Hydroxyglutamate:2-oxoglutarate aminotransferase (EC 2.6.1.1), encoded by k141_19192_19002_20138.